Glycine, serine and threonine metabolism in Chlamydophila caviae (strain GPIC)
Subsystem of Path2Models BMID000000140441, a genome-scale metabolic model of Chlamydophila caviae (strain GPIC). It holds 10 reactions and 17 genes.
The model assigns no subsystems; reactions are grouped by the KEGG pathway of their KEGG reaction, so a group may be only a fragment of its pathway. Arrows are two-way because the pipeline did not curate directions.

- 3-phospho-D-glycerate ⇌ 2-phospho-D-glycerate in the intracellular. 2-Phospho-D-glycerate 2,3-phosphomutase (EC 5.4.2.1, 5.4.2.4), encoded by CCA00904 or MetaCyc_GH8L_942_MONOMER.
- ATP + L-aspartate(1-) ⇌ 4-phosphonato-L-aspartic acid(2-) + ADP in the intracellular. ATP:L-aspartate 4-phosphotransferase (EC 2.7.2.4), encoded by CCA00713 or MetaCyc_GH8L_742_MONOMER.
- H(+) + 4-phosphonato-L-aspartic acid(2-) + NADPH ⇌ L-aspartate 4-semialdehyde + NADP(+) + phosphate in the intracellular. L-Aspartate-4-semialdehyde:NADP+ oxidoreductase (phosphorylating) (EC 1.2.1.11), encoded by CCA00714 or MetaCyc_GH8L_743_MONOMER.
- H(+) + L-aspartate 4-semialdehyde + NADPH ⇌ L-homoserine zwitterion + NADP(+) in the intracellular. L-homoserine:NADP+ oxidoreductase (EC 1.1.1.3), encoded by MetaCyc_GH8L_742_MONOMER.
- H(+) + NADH(2-) + lipoylprotein ⇌ dihydrolipoylprotein + NAD(+) in the intracellular. dihydrolipoylprotein:NAD+ oxidoreductase (EC 1.8.1.4), encoded by CCA00933.
- NH4(+) + dihydrolipoylprotein + (6R)-5,10-methylenetetrahydrofolate ⇌ (6S)-5,6,7,8-tetrahydrofolate + S(8)-aminomethyldihydrolipoylprotein in the intracellular. S-aminomethyldihydrolipoylprotein:(6S)-tetrahydrofolate aminomethyltransferase (ammonia-forming) (EC 2.1.2.10), encoded by CCA00224.
- (6R)-5,10-methylenetetrahydrofolate + H2O + glycine ⇌ L-serine + (6S)-5,6,7,8-tetrahydrofolate in the intracellular. 5,10-Methylenetetrahydrofolate:glycine hydroxymethyltransferase (EC 2.1.2.1), encoded by CCA00224 or MetaCyc_GH8L_238_MONOMER.
- H(+) + CMP + 3-sn-phosphatidyl-L-serine ⇌ a CDP-diacylglycerol + L-serine in the intracellular. CDP-diacylglycerol:L-serine 3-phosphatidyltransferase (EC 2.7.8.8), encoded by CCA00778 or MetaCyc_GH8L_810_MONOMER.
- H2O + D-glyceraldehyde 3-phosphate + L-tryptophan zwitterion ⇌ L-serine + (1S,2R)-1-C-(indol-3-yl)glycerol 3-phosphate(2-) in the intracellular. L-serine hydro-lyase [adding 1-C-(indol-3-yl)glycerol 3-phosphate; L-tryptophan and glyceraldehyde-3-phosphate-forming] (EC 4.2.1.20), encoded by CCA00559 or CCA00566 or CCA00567 or MetaCyc_GH8L_580_MONOMER or MetaCyc_GH8L_587_MONOMER or MetaCyc_GH8L_588_MONOMER.
- L-serine + glyoxylate ⇌ glycine + 3-hydroxypyruvate in the intracellular. L-Serine:glyoxylate aminotransferase (EC 2.6.1.45), encoded by CCA00224.

Genes: CCA00904, MetaCyc_GH8L_942_MONOMER, CCA00713, MetaCyc_GH8L_742_MONOMER, CCA00224, MetaCyc_GH8L_238_MONOMER, CCA00714, MetaCyc_GH8L_743_MONOMER, CCA00933, CCA00778, MetaCyc_GH8L_810_MONOMER, CCA00559, CCA00566, CCA00567, MetaCyc_GH8L_580_MONOMER, MetaCyc_GH8L_587_MONOMER, MetaCyc_GH8L_588_MONOMER